Cardiolipin Biosynthesis CL(18:2(9Z,12Z)/18:1(9Z)/18:2(9Z,12Z)/20:4(5Z,8Z,11Z,14Z)) (SMP0079568, PW080584)

Organism: Bos taurus
Category: Metabolic
Propagated by homology from PW030247

Summary
Cardiolipin (CL) is an important component of the inner mitochondrial membrane where it constitutes about 20% of the total lipid composition. It is essential for the optimal function of numerous enzymes that are involved in mitochondrial energy metabolism. (Wikipedia) Cardiolipin biosynthesis occurs mainly in the mitochondria, but there also exists an alternative synthesis route for CDP-diacylglycerol that takes place in the endoplasmic reticulum. This second route may supplement this pathway. All membrane-localized enzymes are coloured dark green in the image. First, dihydroxyacetone phosphate (or glycerone phosphate) from glycolysis is used by the cytosolic enzyme glycerol-3-phosphate dehydrogenase [NAD(+)] to synthesize sn-glycerol 3-phosphate. Second, the mitochondrial outer membrane enzyme glycerol-3-phosphate acyltransferase esterifies an acyl-group to the sn-1 position of sn-glycerol 3-phosphate to form 1-acyl-sn-glycerol 3-phosphate (lysophosphatidic acid or LPA). Third, the enzyme 1-acyl-sn-glycerol-3-phosphate acyltransferase converts LPA into phosphatidic acid (PA or 1,2-diacyl-sn-glycerol 3-phosphate) by esterifying an acyl-group to the sn-2 position of the glycerol backbone. PA is then transferred to the inner mitochondrial membrane to continue cardiolipin synthesis. Fourth, magnesium-dependent phosphatidate cytidylyltransferase catalyzes the conversion of PA into CDP-diacylglycerol. Fifth, CDP-diacylglycerol--glycerol-3-phosphate 3-phosphatidyltransferase synthesizes phosphatidylglycerophosphate (PGP). Sixth, phosphatidylglycerophosphatase and protein-tyrosine phosphatase dephosphorylates PGP to form phosphatidylglycerol (PG). Last, cardiolipin synthase catalyzes the synthesis of cardiolipin by transferring a phosphatidyl group from a second CDP-diacylglycerol to PG. It requires a divalent metal cation cofactor.

Proteins
Glycerol-3-phosphate dehydrogenase [NAD(+)], cytoplasmic (GPD1, Q5EA88); Phosphatidate cytidylyltransferase 2 (CDS2, A0JNC1); Dihydroxyacetone phosphate acyltransferase (GNPAT, A4IF87); CDP-diacylglycerol--glycerol-3-phosphate 3-phosphatidyltransferase, mitochondrial (PGS1, Q2KJ28); CRLS1 protein (CRLS1, A5PJS7); Protein tyrosine phosphatase, mitochondrial 1 (PTPMT1, Q2NKZ7); 1-acyl-sn-glycerol-3-phosphate acyltransferase delta (AGPAT4, Q5E9R2)

Metabolites
CDP-DG(18:2(9Z,12Z)/18:1(9Z)); CDP-DG(18:2(9Z,12Z)/20:4(5Z,8Z,11Z,14Z)); CL(18:2(9Z,12Z)/18:1(9Z)/18:2(9Z,12Z)/20:4(5Z,8Z,11Z,14Z)); Coenzyme A; Cytidine monophosphate; Cytidine triphosphate; Dihydroxyacetone phosphate; Glycerol 3-phosphate; Hydrogen Ion; LPA(18:2(9Z,12Z)/0:0); Linoleoyl-CoA; NAD; NADH; Oleoyl-CoA; PA(18:2(9Z,12Z)/18:1(9Z)); PG(18:2(9Z,12Z)/18:1(9Z)); PGP(18:2(9Z,12Z)/18:1(9Z)); Phosphate; Pyrophosphate; Water

Reactions and transport
1. NADH + Dihydroxyacetone phosphate + Hydrogen Ion => NAD + Glycerol 3-phosphate; catalyst: Glycerol-3-phosphate dehydrogenase [NAD(+)], cytoplasmic (GPD1)
2. Linoleoyl-CoA + Glycerol 3-phosphate => Coenzyme A + LPA(18:2(9Z,12Z)/0:0); catalyst: Dihydroxyacetone phosphate acyltransferase (GNPAT)
3. Oleoyl-CoA + LPA(18:2(9Z,12Z)/0:0) => Coenzyme A + PA(18:2(9Z,12Z)/18:1(9Z)); catalyst: 1-acyl-sn-glycerol-3-phosphate acyltransferase delta (AGPAT4)
4. Transport: PA(18:2(9Z,12Z)/18:1(9Z)) [Mitochondrial Outer Membrane] => PA(18:2(9Z,12Z)/18:1(9Z)) [Mitochondrial Inner Membrane]
5. Cytidine triphosphate + PA(18:2(9Z,12Z)/18:1(9Z)) => CDP-DG(18:2(9Z,12Z)/18:1(9Z)) + Pyrophosphate; catalyst: Phosphatidate cytidylyltransferase 2 (CDS2); EC 2.7.7.41
6. CDP-DG(18:2(9Z,12Z)/18:1(9Z)) + Glycerol 3-phosphate => Cytidine monophosphate + PGP(18:2(9Z,12Z)/18:1(9Z)); catalyst: CDP-diacylglycerol--glycerol-3-phosphate 3-phosphatidyltransferase, mitochondrial (PGS1); EC 2.7.8.5
7. Water + PGP(18:2(9Z,12Z)/18:1(9Z)) => PG(18:2(9Z,12Z)/18:1(9Z)) + Phosphate; catalyst: Protein tyrosine phosphatase, mitochondrial 1 (PTPMT1)
8. PG(18:2(9Z,12Z)/18:1(9Z)) + CDP-DG(18:2(9Z,12Z)/20:4(5Z,8Z,11Z,14Z)) => Cytidine monophosphate + CL(18:2(9Z,12Z)/18:1(9Z)/18:2(9Z,12Z)/20:4(5Z,8Z,11Z,14Z)); catalyst: CRLS1 protein (CRLS1)

Linked pathways
Glycolysis via Dihydroxyacetone phosphate

References
PMID 22409430